Biosynthesis of secondary metabolites - Methylorubrum populi (part 2 of 3)
KEGG pathway mpo01110
Organism: Methylorubrum populi (Prokaryotes > Bacteria > Alphaproteobacteria > Methylorubrum)
The steps and any description are KEGG's general ones. This genome's genes are matched to them by orthology.

Ubiquinone biosynthesis, prokaryotes, chorismate (+ polyprenyl-PP) => ubiquinol (module M00117, partly present):
7) 2-Methoxy-6-all-trans-polyprenyl-1,4-benzoquinol <=> 5-Methoxy-2-methyl-3-(all-trans-polyprenyl)benzene-1,4-diol. S-Adenosyl-L-methionine + 2-Methoxy-6-all-trans-polyprenyl-1,4-benzoquinol <=> S-Adenosyl-L-homocysteine + 5-Methoxy-2-methyl-3-(all-trans-polyprenyl)benzene-1,4-diol (R09737, EC 2.1.1.201). Catalysed by demethylmenaquinone methyltransferase / 2-methoxy-6-polyprenyl-1,4-benzoquinol methylase: Mpop_4403.
8) 5-Methoxy-2-methyl-3-(all-trans-polyprenyl)benzene-1,4-diol <=> 3-Demethylubiquinol. Reaction R12067. No gene is listed for this step.
9) 3-Demethylubiquinol <=> Ubiquinol. S-Adenosyl-L-methionine + 3-Demethylubiquinol <=> S-Adenosyl-L-homocysteine + Ubiquinol (R12657, EC 2.1.1.64). Catalysed by 2-polyprenyl-6-hydroxyphenyl methylase / 3-demethylubiquinone-9 3-methyltransferase: Mpop_0897.

Trehalose biosynthesis, D-glucose-1P => trehalose (module M00565, partly present):
1) D-Glucose 1-phosphate <=> ADP-glucose. Reaction R00948. No gene is listed for this step.
2) ADP-glucose <=> Amylose. ADP-glucose + Amylose <=> ADP + Amylose (R02421, EC 2.4.1.21). Catalysed by starch synthase: Mpop_1987.
3) Amylose <=> Starch (R02110, EC 2.4.1.18). Catalysed by 1,4-alpha-glucan branching enzyme: Mpop_2836.
4) Starch <=> Maltodextrin. Starch + n H2O <=> (n+1) Maltodextrin (R11261, EC 3.2.1.68). Catalysed by isoamylase: Mpop_1692, Mpop_3335.
5) Maltodextrin <=> 1-alpha-D-[(1->4)-alpha-D-Glucosyl](n-1)-alpha-D-glucopyranoside (R01824, EC 5.4.99.15). Catalysed by (1->4)-alpha-D-glucan 1-alpha-D-glucosylmutase: Mpop_2833.
6) 1-alpha-D-[(1->4)-alpha-D-Glucosyl](n-1)-alpha-D-glucopyranoside <=> alpha,alpha-Trehalose. 1-alpha-D-[(1->4)-alpha-D-Glucosyl](n-1)-alpha-D-glucopyranoside + H2O <=> alpha,alpha-Trehalose + Maltodextrin (R11256, EC 3.2.1.141). Catalysed by maltooligosyltrehalose trehalohydrolase: Mpop_2832.

Ornithine-ammonia cycle (module M00978, partly present):
1) Ammonia <=> L-Glutamine. ATP + L-Glutamate + Ammonia <=> ADP + Orthophosphate + L-Glutamine (R00253, EC 6.3.1.2). Catalysed by glutamine synthetase: Mpop_2332, Mpop_2333, Mpop_3904.
2) L-Glutamine <=> Carbamoyl phosphate. 2 ATP + L-Glutamine + HCO3- + H2O <=> 2 ADP + Orthophosphate + L-Glutamate + Carbamoyl phosphate (R00575, EC 6.3.5.5). Catalysed by carbamoyl-phosphate synthase large subunit: Mpop_1022; carbamoyl-phosphate synthase small subunit: Mpop_0591.
3) Carbamoyl phosphate <=> L-Citrulline. Carbamoyl phosphate + L-Ornithine <=> Orthophosphate + L-Citrulline (R01398, EC 2.1.3.3). Catalysed by ornithine carbamoyltransferase: Mpop_4557.
4) L-Citrulline <=> N-(L-Arginino)succinate. ATP + L-Citrulline + L-Aspartate <=> AMP + Diphosphate + N-(L-Arginino)succinate (R01954, EC 6.3.4.5). Catalysed by argininosuccinate synthase: Mpop_2250.
5) N-(L-Arginino)succinate <=> L-Arginine. N-(L-Arginino)succinate <=> Fumarate + L-Arginine (R01086, EC 4.3.2.1). Catalysed by argininosuccinate lyase: Mpop_3489.
6) L-Arginine <=> CO2 + Ammonia. Reaction R13308. No gene is listed for this step.

Glyoxylate cycle (module M00012, partly present):
1) Acetyl-CoA + Oxaloacetate <=> Citrate. Citrate + CoA <=> Acetyl-CoA + H2O + Oxaloacetate (R00351, EC 2.3.3.1). Catalysed by citrate synthase: Mpop_5222.
2) Citrate <=> cis-Aconitate. Citrate <=> cis-Aconitate + H2O (R01325, EC 4.2.1.3). Catalysed by aconitate hydratase A / 2-methylisocitrate dehydratase: Mpop_2760.
3) cis-Aconitate <=> Isocitrate. Isocitrate <=> cis-Aconitate + H2O (R01900, EC 4.2.1.3). Catalysed by aconitate hydratase A / 2-methylisocitrate dehydratase: Mpop_2760.
4) Isocitrate <=> Glyoxylate. Reaction R00479. No gene is listed for this step.
5) Acetyl-CoA + Glyoxylate => (S)-Malate. Reaction R00472 or R00473 then R10612. No gene is listed for this step.
6) (S)-Malate <=> Oxaloacetate. (S)-Malate + NAD+ <=> Oxaloacetate + NADH + H+ (R00342, EC 1.1.1.37). Catalysed by malate dehydrogenase: Mpop_1587.

Pantothenate biosynthesis, valine/L-aspartate => pantothenate (module M00119, partly present):
1) L-Valine <=> 3-Methyl-2-oxobutanoic acid. Reaction R01214 (Mpop_2615, Mpop_4377), as in step 5 of module M00019.
2) 3-Methyl-2-oxobutanoic acid <=> 2-Dehydropantoate. 5,10-Methylenetetrahydrofolate + 3-Methyl-2-oxobutanoic acid + H2O <=> Tetrahydrofolate + 2-Dehydropantoate (R01226, EC 2.1.2.11). Catalysed by 3-methyl-2-oxobutanoate hydroxymethyltransferase: Mpop_1739.
3) 2-Dehydropantoate <=> (R)-Pantoate. (R)-Pantoate + NADP+ <=> 2-Dehydropantoate + NADPH + H+ (R02472, EC 1.1.1.169). Catalysed by 2-dehydropantoate 2-reductase: Mpop_2099, Mpop_3118.
4) New starting compound: L-Aspartate <=> beta-Alanine. Reaction R00489. No gene is listed for this step.
5) (R)-Pantoate + beta-Alanine <=> Pantothenate. ATP + (R)-Pantoate + beta-Alanine <=> AMP + Diphosphate + Pantothenate (R02473, EC 6.3.2.1). Catalysed by pantoate--beta-alanine ligase: Mpop_2196.

Phenylalanine biosynthesis, chorismate => phenylpyruvate => phenylalanine (module M00024, partly present):
1) Chorismate <=> Prephenate (R01715, EC 5.4.99.5). Catalysed by chorismate mutase: Mpop_0631.
2) Prephenate <=> Phenylpyruvate. Prephenate <=> Phenylpyruvate + H2O + CO2 (R01373, EC 4.2.1.51). Catalysed by prephenate dehydratase: Mpop_0418.
3) Phenylpyruvate <=> L-Phenylalanine. L-Phenylalanine + 2-Oxoglutarate <=> Phenylpyruvate + L-Glutamate (R00694, EC 2.6.1.1, 2.6.1.9). Catalysed by aspartate aminotransferase: Mpop_2030; histidinol-phosphate aminotransferase: Mpop_1646.

C10-C20 isoprenoid biosynthesis, bacteria (module M00364, partly present):
1) Dimethylallyl diphosphate + Isopentenyl diphosphate <=> Geranyl diphosphate. Dimethylallyl diphosphate + Isopentenyl diphosphate <=> Diphosphate + Geranyl diphosphate (R01658, EC 2.5.1.1). Catalysed by farnesyl diphosphate synthase: Mpop_2457; geranylgeranyl diphosphate synthase, type II: Mpop_2849.
2) Geranyl diphosphate + Isopentenyl diphosphate <=> trans,trans-Farnesyl diphosphate. Geranyl diphosphate + Isopentenyl diphosphate <=> Diphosphate + trans,trans-Farnesyl diphosphate (R02003, EC 2.5.1.10). Catalysed by farnesyl diphosphate synthase: Mpop_2457; geranylgeranyl diphosphate synthase, type II: Mpop_2849.
3) trans,trans-Farnesyl diphosphate + Isopentenyl diphosphate <=> Geranylgeranyl diphosphate. trans,trans-Farnesyl diphosphate + Isopentenyl diphosphate <=> Diphosphate + Geranylgeranyl diphosphate (R02061, EC 2.5.1.29). Catalysed by geranylgeranyl diphosphate synthase, type II: Mpop_2849.

Further reactions:
  Acetyl-CoA <=> Acetoacetyl-CoA. 2 Acetyl-CoA <=> CoA + Acetoacetyl-CoA (R00238, EC 2.3.1.9). Catalysed by acetyl-CoA C-acetyltransferase: Mpop_3440, Mpop_3667.
  (5S,6S)-6-Amino-5-hydroxycyclohexa-1,3-diene-1-carboxylate <=> (1R,6S)-6-Amino-5-oxocyclohex-2-ene-1-carboxylate (R09707, EC 5.3.3.17). Catalysed by trans-2,3-dihydro-3-hydroxyanthranilate isomerase: Mpop_2793.
  Demethylmenaquinol <=> Menaquinol. Demethylmenaquinol + S-Adenosyl-L-methionine <=> Menaquinol + S-Adenosyl-L-homocysteine (R09736, EC 2.1.1.163). Catalysed by demethylmenaquinone methyltransferase / 2-methoxy-6-polyprenyl-1,4-benzoquinol methylase: Mpop_4403.
  D-Fructose 6-phosphate <=> D-Mannose 6-phosphate. D-Mannose 6-phosphate <=> D-Fructose 6-phosphate (R00772, EC 5.3.1.8). Catalysed by mannose-1-phosphate guanylyltransferase / mannose-6-phosphate isomerase: Mpop_3550, Mpop_4617, Mpop_5336.
  D-Mannose 6-phosphate <=> D-Mannose 1-phosphate (R01818, EC 5.4.2.8). Catalysed by phosphomannomutase / phosphoglucomutase: Mpop_3552, Mpop_4607.
  D-Mannose 1-phosphate <=> GDP-mannose. GTP + D-Mannose 1-phosphate <=> Diphosphate + GDP-mannose (R00885, EC 2.7.7.13). Catalysed by mannose-1-phosphate guanylyltransferase / mannose-6-phosphate isomerase: Mpop_3550, Mpop_4617, Mpop_5336.
  GDP-mannose <=> GDP-L-galactose (R00889, EC 5.1.3.18). Catalysed by GDP-D-mannose 3', 5'-epimerase: Mpop_4613.
  Glycine <=> 5-Aminolevulinate. Succinyl-CoA + Glycine <=> 5-Aminolevulinate + CoA + CO2 (R00830, EC 2.3.1.37). Catalysed by 5-aminolevulinate synthase: Mpop_1944, Mpop_5349.
  Anthraniloyl-CoA <=> 2-Methylquinolin-4-ol. Anthraniloyl-CoA + 2 Malonyl-CoA <=> 2-Methylquinolin-4-ol + 3 CO2 + 3 CoA (R12049, EC 2.3.1.-). Catalysed by acyl carrier protein: Mpop_0529, Mpop_3622.
  Indoleglycerol phosphate <=> Indole. Indoleglycerol phosphate <=> Indole + D-Glyceraldehyde 3-phosphate (R02340, EC 4.2.1.20). Catalysed by tryptophan synthase alpha chain: Mpop_4960; tryptophan synthase beta chain: Mpop_0201.
  L-Methionine <=> S-Adenosyl-L-methionine. Orthophosphate + Diphosphate + S-Adenosyl-L-methionine <=> ATP + L-Methionine + H2O (R00177, EC 2.5.1.6). Catalysed by S-adenosylmethionine synthetase: Mpop_3506.
  L-Tryptophan <=> 7-Chloro-L-tryptophan. L-Tryptophan + FADH2 + Cl- + Oxygen + H+ <=> 7-Chloro-L-tryptophan + FAD + 2 H2O (R09570, EC 1.14.19.9). Catalysed by tryptophan 7-halogenase: Mpop_2363.
  gamma-Carotene <=> 1'-Hydroxy-gamma-carotene. gamma-Carotene + H2O <=> 1'-Hydroxy-gamma-carotene (R07516, EC 4.2.1.131). Catalysed by carotenoid 1,2-hydratase: Mpop_2847.
  1'-Hydroxy-1',2'-dihydro-beta,psi-caroten-4'-one <=> Thiothece-474. 1'-Hydroxy-1',2'-dihydro-beta,psi-caroten-4'-one + S-Adenosyl-L-methionine <=> Thiothece-474 + S-Adenosyl-L-homocysteine (R12753, EC 2.1.1.210). Catalysed by demethylspheroidene O-methyltransferase: Mpop_2850.
  L-Arogenate <=> L-Tyrosine. L-Arogenate + NAD+ <=> L-Tyrosine + CO2 + NADH + H+ (R00732, EC 1.3.1.43). Catalysed by cyclohexadieny/prephenate dehydrogenase: Mpop_1647.
  L-Arogenate <=> L-Phenylalanine. L-Arogenate <=> L-Phenylalanine + H2O + CO2 (R00691, EC 4.2.1.51). Catalysed by prephenate dehydratase: Mpop_0418.
  3-Dehydroshikimate <=> 3,4-Dihydroxybenzoate. 3-Dehydroshikimate <=> 3,4-Dihydroxybenzoate + H2O (R01627, EC 4.2.1.118). Catalysed by 3-dehydroshikimate dehydratase: Mpop_4019.
  N8,N'8-Citryl-bis(spermidine) => N1-(3,4-Dihydroxybenzoyl)-N8,N'8-citryl-bis(spermidine). N8,N'8-Citryl-bis(spermidine) + 3,4-Dihydroxybenzoyl-[aryl-carrier protein] <=> N1-(3,4-Dihydroxybenzoyl)-N8,N'8-citryl-bis(spermidine) + Aryl-carrier protein (R12600). Catalysed by petrobactin synthase: Mpop_4018.
  N-Citryl-spermidine + 3,4-Dihydroxybenzoyl-[aryl-carrier protein] => N1-(3,4-Dihydroxybenzoyl)-N8-citryl spermidine. N-Citryl-spermidine + 3,4-Dihydroxybenzoyl-[aryl-carrier protein] <=> N1-(3,4-Dihydroxybenzoyl)-N8-citryl spermidine + Aryl-carrier protein (R12597). Catalysed by petrobactin synthase: Mpop_4018.
  N1-(3,4-Dihydroxybenzoyl)-N8,N'8-citryl-bis(spermidine) => Petrobactin. N1-(3,4-Dihydroxybenzoyl)-N8,N'8-citryl-bis(spermidine) + 3,4-Dihydroxybenzoyl-[aryl-carrier protein] <=> Petrobactin + Aryl-carrier protein (R12601). Catalysed by petrobactin synthase: Mpop_4018.
  L-Glutamate + L-Cysteine => gamma-L-Glutamyl-L-cysteine. ATP + L-Glutamate + L-Cysteine <=> ADP + Orthophosphate + gamma-L-Glutamyl-L-cysteine (R00894, EC 6.3.2.2). Catalysed by glutamate---cysteine ligase: Mpop_0828.
  L-Histidine => Hercynine. L-Histidine + 3 S-Adenosyl-L-methionine + H+ <=> Hercynine + 3 S-Adenosyl-L-homocysteine (R01169, EC 2.1.1.44). Catalysed by L-histidine Nalpha-methyltransferase: Mpop_2377, Mpop_3414.
  trans,trans-Farnesyl diphosphate <=> di-trans,poly-cis-Undecaprenyl diphosphate. trans,trans-Farnesyl diphosphate + 8 Isopentenyl diphosphate <=> di-trans,poly-cis-Undecaprenyl diphosphate + 8 Diphosphate (R06447, EC 2.5.1.31). Catalysed by undecaprenyl diphosphate synthase: Mpop_2045, Mpop_4545.
  trans,trans-Farnesyl diphosphate <=> all-trans-Octaprenyl diphosphate. trans,trans-Farnesyl diphosphate + 5 Isopentenyl diphosphate <=> all-trans-Octaprenyl diphosphate + 5 Diphosphate (R09248, EC 2.5.1.90). Catalysed by octaprenyl-diphosphate synthase: Mpop_3301.
  Acyl-carrier protein + Malonyl-CoA <=> Malonyl-[acyl-carrier protein]. Malonyl-CoA + Acyl-carrier protein <=> CoA + Malonyl-[acyl-carrier protein] (R01626, EC 2.3.1.39). Catalysed by [acyl-carrier-protein] S-malonyltransferase: Mpop_0052, Mpop_0527.
  Acetyl-CoA <=> Malonyl-CoA. ATP + Acetyl-CoA + HCO3- <=> ADP + Orthophosphate + Malonyl-CoA (R00742, EC 6.4.1.2). Catalysed by acetyl-CoA carboxylase, biotin carboxylase subunit: Mpop_1030; acetyl-CoA carboxylase carboxyl transferase subunit alpha: Mpop_5270; acetyl-CoA carboxylase carboxyl transferase subunit beta: Mpop_4959; acetyl-CoA carboxylase biotin carboxyl carrier protein: Mpop_1029.
  Acetaldehyde <=> Acetate. Acetaldehyde + NAD+ + H2O <=> Acetate + NADH + H+ (R00710, EC 1.2.1.3). Catalysed by aldehyde dehydrogenase (NAD+): Mpop_1251; alcohol / (R,R)-butanediol / aldehyde dehydrogenase: Mpop_0265.
  Acetate <=> Acetyl-CoA. ATP + Acetate + CoA <=> AMP + Diphosphate + Acetyl-CoA (R00235, EC 6.2.1.1). Catalysed by acetyl-CoA synthetase: Mpop_2494, Mpop_4946.
  cis-beta-D-Glucosyl-2-hydroxycinnamate <=> cis-2-Hydroxycinnamate. cis-beta-D-Glucosyl-2-hydroxycinnamate + H2O <=> cis-2-Hydroxycinnamate + D-Glucose (R04998, EC 3.2.1.21). Catalysed by beta-glucosidase: Mpop_2442.
  Acetaldehyde <=> Acetate. Acetaldehyde + NADP+ + H2O <=> Acetate + NADPH + H+ (R00711, EC 1.2.1.-). Catalysed by aldehyde dehydrogenase: Mpop_3616.
  Malonyl-CoA <=> Dodecanoyl-[acyl-carrier protein]. Malonyl-CoA + Acetyl-CoA <=> Dodecanoyl-[acyl-carrier protein] (R11671). Catalysed by 3-oxoacyl-[acyl-carrier protein] reductase: Mpop_0368, Mpop_0528, Mpop_1252, Mpop_3612, Mpop_4211, Mpop_5057; enoyl-[acyl-carrier protein] reductase I: Mpop_0497, Mpop_4810; [acyl-carrier-protein] S-malonyltransferase: Mpop_0052, Mpop_0527.
  L-Aspartate <=> Oxaloacetate. L-Aspartate + 2-Oxoglutarate <=> Oxaloacetate + L-Glutamate (R00355, EC 2.6.1.1). Catalysed by aspartate aminotransferase: Mpop_2030.
  Oxaloacetate <=> Phosphoenolpyruvate. ATP + Oxaloacetate <=> ADP + Phosphoenolpyruvate + CO2 (R00341, EC 4.1.1.49). Catalysed by phosphoenolpyruvate carboxykinase (ATP): Mpop_1593.
  Pyruvate <=> Phosphoenolpyruvate. ATP + Pyruvate <=> ADP + Phosphoenolpyruvate (R00200, EC 2.7.1.40). Catalysed by pyruvate kinase: Mpop_2866, Mpop_4660.
  Pyruvate <=> Acetyl-CoA. Pyruvate + CoA + NAD+ <=> Acetyl-CoA + CO2 + NADH + H+ (R00209, EC 1.2.1.104). Catalysed by pyruvate dehydrogenase E1 component subunit alpha: Mpop_2909; pyruvate dehydrogenase E1 component subunit beta: Mpop_2910; dihydrolipoyl dehydrogenase: Mpop_1582, Mpop_2913, Mpop_4561; pyruvate dehydrogenase E2 component (dihydrolipoyllysine-residue acetyltransferase): Mpop_2912.
  Dopamine <=> 3,4-Dihydroxyphenylacetaldehyde. Dopamine + H2O + Oxygen <=> 3,4-Dihydroxyphenylacetaldehyde + Ammonia + Hydrogen peroxide (R04300, EC 1.4.3.4). Catalysed by monoamine oxidase: Mpop_0312.
  L-Tyrosine <=> 3-(4-Hydroxyphenyl)pyruvate. L-Tyrosine + 2-Oxoglutarate <=> 3-(4-Hydroxyphenyl)pyruvate + L-Glutamate (R00734, EC 2.6.1.1, 2.6.1.9). Catalysed by aspartate aminotransferase: Mpop_2030; histidinol-phosphate aminotransferase: Mpop_1646.
  Geranylgeranyl diphosphate <=> Phytyl diphosphate. Geranylgeranyl diphosphate + 3 H+ + 3 NADPH <=> Phytyl diphosphate + 3 NADP+ (R02063, EC 1.3.1.83). Catalysed by geranylgeranyl diphosphate/geranylgeranyl-bacteriochlorophyllide a reductase: Mpop_5367.
  all-trans-Neurosporene <=> Chloroxanthin. all-trans-Neurosporene + H2O <=> Chloroxanthin (R07532, EC 4.2.1.131). Catalysed by carotenoid 1,2-hydratase: Mpop_2847.
  Chloroxanthin <=> 3,4-Dihydrospheroidene. Chloroxanthin + S-Adenosyl-L-methionine <=> 3,4-Dihydrospheroidene + S-Adenosyl-L-homocysteine (R07533, EC 2.1.1.210). Catalysed by demethylspheroidene O-methyltransferase: Mpop_2850.
  Chloroxanthin <=> Demethylspheroidene (R07534, EC 1.3.99.27). Catalysed by 1-hydroxycarotenoid 3,4-desaturase: Mpop_2848.
  Demethylspheroidene <=> Spheroidene. Demethylspheroidene + S-Adenosyl-L-methionine <=> Spheroidene + S-Adenosyl-L-homocysteine (R07535, EC 2.1.1.210). Catalysed by demethylspheroidene O-methyltransferase: Mpop_2850.
  Spheroidene <=> Hydroxyspheroidene. Spheroidene + H2O <=> Hydroxyspheroidene (R07536, EC 4.2.1.131). Catalysed by carotenoid 1,2-hydratase: Mpop_2847.
  Spheroidenone <=> Hydroxyspheroidenone. Spheroidenone + H2O <=> Hydroxyspheroidenone (R07539, EC 4.2.1.131). Catalysed by carotenoid 1,2-hydratase: Mpop_2847.
  Dimethylallyl diphosphate <=> tRNA containing 6-isopentenyladenosine. Dimethylallyl diphosphate + tRNA adenine <=> Diphosphate + tRNA containing 6-isopentenyladenosine (R01122, EC 2.5.1.75). Catalysed by tRNA dimethylallyltransferase: Mpop_2776.
  Dimethylallyl diphosphate <=> 1-Hydroxy-2-methyl-2-butenyl 4-diphosphate. Dimethylallyl diphosphate + 2 Oxidized ferredoxin + H2O <=> 1-Hydroxy-2-methyl-2-butenyl 4-diphosphate + 2 Reduced ferredoxin + 2 H+ (R08210, EC 1.17.7.4). Catalysed by 4-hydroxy-3-methylbut-2-en-1-yl diphosphate reductase: Mpop_2621.
  Menaquinone <=> Menaquinol. Menaquinone + H+ + NADH <=> Menaquinol + NAD+ (R02964, EC 1.6.5.2). Catalysed by NAD(P)H dehydrogenase (quinone): Mpop_4797.
  Phylloquinol <=> Phylloquinone. Phylloquinone + NADH + H+ <=> Phylloquinol + NAD+ (R03816, EC 1.6.5.2). Catalysed by NAD(P)H dehydrogenase (quinone): Mpop_4797.
  Diacetyl <=> (S)-Acetoin. Diacetyl + NADH + H+ <=> (S)-Acetoin + NAD+ (R09078, EC 1.1.1.304). Catalysed by meso-butanediol dehydrogenase / (S,S)-butanediol dehydrogenase / diacetyl reductase: Mpop_0321.
  2-Oxoglutarate <=> Succinyl-CoA. 2-Oxoglutarate + CoA + NAD+ <=> Succinyl-CoA + CO2 + NADH + H+ (R08549, EC 1.2.1.105). Catalysed by 2-oxoglutarate dehydrogenase E1 component: Mpop_1584; dihydrolipoyl dehydrogenase: Mpop_1582, Mpop_2913, Mpop_4561; 2-oxoglutarate dehydrogenase E2 component (dihydrolipoamide succinyltransferase): Mpop_1583.
  L-Glutamate <=> 2-Oxoglutarate. 2 L-Glutamate + NADP+ <=> L-Glutamine + 2-Oxoglutarate + NADPH + H+ (R00114, EC 1.4.1.13). Catalysed by glutamate synthase (NADPH) large chain: Mpop_3462; glutamate synthase (NADPH) small chain: Mpop_3465.
  L-Glutamate <=> L-Glutamyl 5-phosphate. ATP + L-Glutamate <=> ADP + L-Glutamyl 5-phosphate (R00239, EC 2.7.2.11). Catalysed by glutamate 5-kinase: Mpop_2987.
  L-Glutamate <=> N-Acetyl-L-glutamate. Acetyl-CoA + L-Glutamate <=> CoA + N-Acetyl-L-glutamate (R00259, EC 2.3.1.1). Catalysed by glutamate N-acetyltransferase / amino-acid N-acetyltransferase: Mpop_0390.
  N-Acetyl-L-glutamate <=> N-Acetyl-L-glutamate 5-phosphate. ATP + N-Acetyl-L-glutamate <=> ADP + N-Acetyl-L-glutamate 5-phosphate (R02649, EC 2.7.2.8). Catalysed by acetylglutamate kinase: Mpop_2297.
  Uroporphyrinogen I <=> Coproporphyrinogen I. Uroporphyrinogen I <=> Coproporphyrinogen I + 4 CO2 (R04972, EC 4.1.1.37). Catalysed by uroporphyrinogen decarboxylase: Mpop_1494.
  Protoporphyrin <=> Magnesium protoporphyrin. ATP + Protoporphyrin + Magnesium cation + H2O <=> ADP + Orthophosphate + Magnesium protoporphyrin + 2 H+ (R03877, EC 6.6.1.1). Catalysed by magnesium chelatase subunit H: Mpop_5359; magnesium chelatase subunit D: Mpop_3198; magnesium chelatase subunit I: Mpop_2433.
  Magnesium protoporphyrin <=> Magnesium protoporphyrin monomethyl ester. S-Adenosyl-L-methionine + Magnesium protoporphyrin <=> S-Adenosyl-L-homocysteine + Magnesium protoporphyrin monomethyl ester (R04237, EC 2.1.1.11). Catalysed by magnesium-protoporphyrin O-methyltransferase: Mpop_5357.
  Magnesium protoporphyrin monomethyl ester <=> 13(1)-Hydroxy-magnesium-protoporphyrin IX 13-monomethyl ester. Magnesium protoporphyrin monomethyl ester + NADPH + H+ + Oxygen <=> 13(1)-Hydroxy-magnesium-protoporphyrin IX 13-monomethyl ester + NADP+ + H2O (R06265, EC 1.14.13.81). Catalysed by magnesium-protoporphyrin IX monomethyl ester (oxidative) cyclase: Mpop_5351.
  13(1)-Hydroxy-magnesium-protoporphyrin IX 13-monomethyl ester <=> 13(1)-Oxo-magnesium-protoporphyrin IX 13-monomethyl ester. 13(1)-Hydroxy-magnesium-protoporphyrin IX 13-monomethyl ester + NADPH + H+ + Oxygen <=> 13(1)-Oxo-magnesium-protoporphyrin IX 13-monomethyl ester + NADP+ + 2 H2O (R06266, EC 1.14.13.81). Catalysed by magnesium-protoporphyrin IX monomethyl ester (oxidative) cyclase: Mpop_5351.
  13(1)-Oxo-magnesium-protoporphyrin IX 13-monomethyl ester <=> Divinylprotochlorophyllide. 13(1)-Oxo-magnesium-protoporphyrin IX 13-monomethyl ester + NADPH + H+ + Oxygen <=> Divinylprotochlorophyllide + NADP+ + 2 H2O (R06267, EC 1.14.13.81). Catalysed by magnesium-protoporphyrin IX monomethyl ester (oxidative) cyclase: Mpop_5351.
  Heme <=> Heme O. Heme + H2O + trans,trans-Farnesyl diphosphate <=> Heme O + Diphosphate (R07411, EC 2.5.1.141). Catalysed by heme o synthase: Mpop_3457.
  Heme O <=> Heme A. Heme O + H2O + 2 Acceptor <=> Heme A + 2 Reduced acceptor (R07412, EC 1.17.99.9). Catalysed by heme a synthase: Mpop_1632.
  Heme <=> Biliverdin-IX-delta. Heme + 3 Reduced acceptor + 3 Oxygen <=> Biliverdin-IX-delta + CO + Fe2+ + 3 Acceptor + 3 H2O (R11816, EC 1.14.99.58). Catalysed by heme oxygenase (biliverdin-IX-beta and delta-forming): Mpop_1180.
  3-Phospho-D-glycerate <=> 3-Phospho-D-glyceroyl phosphate. ATP + 3-Phospho-D-glycerate <=> ADP + 3-Phospho-D-glyceroyl phosphate (R01512, EC 2.7.2.3). Catalysed by phosphoglycerate kinase: Mpop_2324.
  3-Phospho-D-glycerate <=> 3-Phosphonooxypyruvate. 3-Phospho-D-glycerate + NAD+ <=> 3-Phosphonooxypyruvate + NADH + H+ (R01513, EC 1.1.1.95). Catalysed by D-3-phosphoglycerate dehydrogenase / 2-oxoglutarate reductase: Mpop_0639, Mpop_2979.
  L-Serine <=> Pyruvate. L-Serine <=> Pyruvate + Ammonia (R00220, EC 4.3.1.17, 4.3.1.19). Catalysed by L-serine dehydratase: Mpop_3995; threonine dehydratase: Mpop_3223.
  L-Serine <=> O-Phospho-L-serine. O-Phospho-L-serine + H2O <=> L-Serine + Orthophosphate (R00582, EC 3.1.3.3). Catalysed by phosphoserine phosphatase: Mpop_2777.
  O-Phospho-L-serine <=> 3-Phosphonooxypyruvate. O-Phospho-L-serine + 2-Oxoglutarate <=> 3-Phosphonooxypyruvate + L-Glutamate (R04173, EC 2.6.1.52). Catalysed by phosphoserine aminotransferase: Mpop_0638.
  L-Cystathionine <=> L-Homocysteine. L-Cystathionine + H2O <=> L-Homocysteine + Ammonia + Pyruvate (R01286, EC 4.4.1.13). Catalysed by cysteine-S-conjugate beta-lyase: Mpop_4772.
  L-Homocysteine <=> L-Methionine. 5-Methyltetrahydrofolate + L-Homocysteine <=> Tetrahydrofolate + L-Methionine (R00946, EC 2.1.1.13). Catalysed by 5-methyltetrahydrofolate--homocysteine methyltransferase: Mpop_1638.
  2-(2'-Methylthio)ethylmalic acid <=> 3-(2'-Methylthio)ethylmalic acid (R08620, EC 4.2.1.170). Catalysed by 3-isopropylmalate/(R)-2-methylmalate dehydratase large subunit: Mpop_4879.
  2-Oxo-5-methylthiopentanoic acid <=> Homomethionine. 2-Oxo-5-methylthiopentanoic acid + L-Amino acid <=> Homomethionine + 2-Oxo acid (R08622, EC 2.6.1.-). Catalysed by branched-chain amino acid aminotransferase: Mpop_2615, Mpop_4377.
  D-Glycerate <=> 2-Phospho-D-glycerate. D-Glycerate + ATP <=> 2-Phospho-D-glycerate + ADP (R08572, EC 2.7.1.165). Catalysed by glycerate 2-kinase: Mpop_2869, Mpop_4659.
  2-Phospho-D-glycerate <=> Phosphoenolpyruvate. 2-Phospho-D-glycerate <=> Phosphoenolpyruvate + H2O (R00658, EC 4.2.1.11). Catalysed by enolase 1/2/3: Mpop_2907.
  2-Phospho-D-glycerate <=> 3-Phospho-D-glycerate (R01518, EC 5.4.2.11). Catalysed by 2,3-bisphosphoglycerate-dependent phosphoglycerate mutase: Mpop_2434.
  Ammonia <=> L-Glutamine. L-Glutamine + H2O <=> L-Glutamate + Ammonia (R00256, EC 3.5.1.2, 6.3.5.5). Catalysed by glutaminase: Mpop_2331; carbamoyl-phosphate synthase large subunit: Mpop_1022; carbamoyl-phosphate synthase small subunit: Mpop_0591; phosphoribosylformylglycinamidine synthase subunit PurQ / glutaminase: Mpop_0574.
  L-Proline <=> (S)-1-Pyrroline-5-carboxylate. L-Proline + NAD+ <=> (S)-1-Pyrroline-5-carboxylate + NADH + H+ (R01248, EC 1.5.1.2). Catalysed by pyrroline-5-carboxylate reductase: Mpop_4024.
  L-Proline <=> (S)-1-Pyrroline-5-carboxylate. L-Proline + NADP+ <=> (S)-1-Pyrroline-5-carboxylate + NADPH + H+ (R01251, EC 1.5.1.2). Catalysed by pyrroline-5-carboxylate reductase: Mpop_4024.
  L-Proline <=> (S)-1-Pyrroline-5-carboxylate. L-Proline + Quinone <=> (S)-1-Pyrroline-5-carboxylate + Hydroquinone (R01253, EC 1.5.5.2). Catalysed by RHH-type transcriptional regulator, proline utilization regulon repressor / proline dehydrogenase / delta 1-pyrroline-5-carboxylate dehydrogenase: Mpop_0395.
  ATP + Glycerol <=> ADP + sn-Glycerol 3-phosphate (R00847, EC 2.7.1.30). Catalysed by glycerol kinase: Mpop_4547.
  ATP + Glycerone <=> ADP + Glycerone phosphate (R01011, EC 2.7.1.29). Catalysed by glycerone kinase: Mpop_0963.
  Links D-Glyceraldehyde and D-Glycerate. D-Glyceraldehyde + NAD+ + H2O <=> D-Glycerate + NADH + H+ (R01752, EC 1.2.1.3). Catalysed by aldehyde dehydrogenase (NAD+): Mpop_1251.
  CDP-diacylglycerol <=> Phosphatidylserine. CDP-diacylglycerol + L-Serine <=> CMP + Phosphatidylserine (R01800, EC 2.7.8.8). Catalysed by CDP-diacylglycerol---serine O-phosphatidyltransferase: Mpop_5279.
  Phosphatidylserine <=> Phosphatidylethanolamine. Phosphatidylserine <=> Phosphatidylethanolamine + CO2 (R02055, EC 4.1.1.65). Catalysed by phosphatidylserine decarboxylase: Mpop_5280.
  Phosphatidate <=> CDP-diacylglycerol. CTP + Phosphatidate <=> Diphosphate + CDP-diacylglycerol (R01799, EC 2.7.7.41). Catalysed by phosphatidate cytidylyltransferase: Mpop_2044.
  Phosphatidate <=> 1-Acyl-sn-glycerol 3-phosphate. Phosphatidate + CoA <=> 1-Acyl-sn-glycerol 3-phosphate + Acyl-CoA (R02241, EC 2.3.1.51). Catalysed by 1-acyl-sn-glycerol-3-phosphate acyltransferase: Mpop_1538.
  1,2-Diacyl-sn-glycerol <=> Phosphatidate. ATP + 1,2-Diacyl-sn-glycerol <=> ADP + Phosphatidate (R02240, EC 2.7.1.107). Catalysed by diacylglycerol kinase (ATP): Mpop_3408.
  Phosphatidylethanolamine <=> Phosphatidyl-N-methylethanolamine. S-Adenosyl-L-methionine + Phosphatidylethanolamine <=> S-Adenosyl-L-homocysteine + Phosphatidyl-N-methylethanolamine (R02056, EC 2.1.1.17). Catalysed by phosphatidylethanolamine/phosphatidyl-N-methylethanolamine N-methyltransferase: Mpop_3144, Mpop_4578.
  Phosphatidyl-N-methylethanolamine <=> Phosphatidyl-N-dimethylethanolamine. S-Adenosyl-L-methionine + Phosphatidyl-N-methylethanolamine <=> S-Adenosyl-L-homocysteine + Phosphatidyl-N-dimethylethanolamine (R03424, EC 2.1.1.71). Catalysed by phosphatidylethanolamine/phosphatidyl-N-methylethanolamine N-methyltransferase: Mpop_3144, Mpop_4578.
  Phosphatidyl-N-dimethylethanolamine <=> Phosphatidylcholine. S-Adenosyl-L-methionine + Phosphatidyl-N-dimethylethanolamine <=> S-Adenosyl-L-homocysteine + Phosphatidylcholine (R01320, EC 2.1.1.71). Catalysed by phosphatidylethanolamine/phosphatidyl-N-methylethanolamine N-methyltransferase: Mpop_3144, Mpop_4578.
  ADP <=> ATP. ATP + NDP <=> ADP + Nucleoside triphosphate (R00331, EC 2.7.4.6). Catalysed by nucleoside-diphosphate kinase: Mpop_1974.
  L-Glutamate 5-semialdehyde <=> L-Glutamyl 5-phosphate. L-Glutamate 5-semialdehyde + Orthophosphate + NADP+ <=> L-Glutamyl 5-phosphate + NADPH + H+ (R03313, EC 1.2.1.41). Catalysed by glutamate-5-semialdehyde dehydrogenase: Mpop_2988.
  N-Acetyl-L-glutamate 5-semialdehyde <=> N-Acetyl-L-glutamate 5-phosphate. N-Acetyl-L-glutamate 5-semialdehyde + Orthophosphate + NADP+ <=> N-Acetyl-L-glutamate 5-phosphate + NADPH + H+ (R03443, EC 1.2.1.38). Catalysed by N-acetyl-gamma-glutamyl-phosphate reductase: Mpop_4989.
  L-Ornithine <=> Putrescine. L-Ornithine <=> Putrescine + CO2 (R00670, EC 4.1.1.17). Catalysed by ornithine decarboxylase: Mpop_0934, Mpop_2006.
  L-Ornithine <=> L-Proline. L-Ornithine <=> L-Proline + Ammonia (R00671, EC 4.3.1.12). Catalysed by ornithine cyclodeaminase: Mpop_2926.
  sn-Glycerol 3-phosphate <=> Glycerone phosphate. sn-Glycerol 3-phosphate + NAD+ <=> Glycerone phosphate + NADH + H+ (R00842, EC 1.1.1.94). Catalysed by glycerol-3-phosphate dehydrogenase (NAD(P)+): Mpop_0703.
  sn-Glycerol 3-phosphate <=> Glycerone phosphate. sn-Glycerol 3-phosphate + NADP+ <=> Glycerone phosphate + NADPH + H+ (R00844, EC 1.1.1.94). Catalysed by glycerol-3-phosphate dehydrogenase (NAD(P)+): Mpop_0703.
  sn-Glycerol 3-phosphate <=> Glycerone phosphate. sn-Glycerol 3-phosphate + FAD <=> Glycerone phosphate + FADH2 (R00848, EC 1.1.5.3). Catalysed by glycerol-3-phosphate dehydrogenase: Mpop_5335.
  sn-Glycerol 3-phosphate <=> 1-Acyl-sn-glycerol 3-phosphate. Acyl phosphate + sn-Glycerol 3-phosphate <=> 1-Acyl-sn-glycerol 3-phosphate + Orthophosphate (R12241, EC 2.3.1.275). Catalysed by acyl phosphate:glycerol-3-phosphate acyltransferase: Mpop_3514.
  D-Ribulose 5-phosphate <=> D-Xylulose 5-phosphate (R01529, EC 5.1.3.1). Catalysed by ribulose-phosphate 3-epimerase: Mpop_0932.
